Transport, periplasmatic in Escherichia coli TA206 (part 5 of 6)
Subsystem of AGORA2 Escherichia coli TA206, a genome-scale metabolic model of Escherichia coli TA206, version 2.01. It holds 1135 reactions.

- D-Mannitol [periplasm] + Phosphoenolpyruvate [cytosol] => D-Mannitol 1-phosphate [cytosol] + Pyruvate [cytosol]. mannitol transport via PEP:Pyr PTS, periplasmatic, no gene assigned.
- 3-(n-Morpholino)Propanesulfonic Acid [extracellular space] <=> 3-(n-Morpholino)Propanesulfonic Acid [periplasm]. 3-(n-Morpholino)Propanesulfonic Acid diffusion extracellular to periplasm, no gene assigned.
- ATP [cytosol] + H2O [cytosol] + 3-(n-Morpholino)Propanesulfonic Acid [periplasm] => ADP [cytosol] + H+ [cytosol] + 3-(n-Morpholino)Propanesulfonic Acid [cytosol] + phosphate [cytosol]. MOPS transport via ABC system, periplasmatic, no gene assigned.
- Menaquinone 7 [cytosol] => Menaquinone 7 [periplasm]. Menaquinone 7 secretion, periplasmatic, no gene assigned.
- Menaquinone 7 [extracellular space] <=> Menaquinone 7 [periplasm]. Menaquinone 7 diffusion extracellular to periplasm, no gene assigned.
- Morphine 3-Glucuronide [extracellular space] <=> Morphine 3-Glucuronide [periplasm]. Morphine 3-Glucuronide diffusion extracellular to periplasm, no gene assigned.
- H+ [periplasm] + Morphine 3-Glucuronide [periplasm] => H+ [cytosol] + Morphine 3-Glucuronide [cytosol]. Glucuronate transport in via proton symport Morphine 3-Glucuronide, periplasmatic, no gene assigned.
- Morphine 6-Glucuronide [extracellular space] <=> Morphine 6-Glucuronide [periplasm]. Morphine 6-Glucuronide diffusion extracellular to periplasm, no gene assigned.
- H+ [periplasm] + Morphine 6-Glucuronide [periplasm] => H+ [cytosol] + Morphine 6-Glucuronide [cytosol]. Glucuronate transport in via proton symport Morphine 6-Glucuronide, periplasmatic, no gene assigned.
- Morphine [cytosol] => Morphine [periplasm]. beta-glucuronidase reaction product export Morphine, periplasmatic, no gene assigned.
- Morphine [extracellular space] <=> Morphine [periplasm]. Morphine diffusion extracellular to periplasm, no gene assigned.
- methanesulfonate [extracellular space] <=> methanesulfonate [periplasm]. methanesulfonate diffusion extracellular to periplasm, no gene assigned.
- ATP [cytosol] + H2O [cytosol] + methanesulfonate [periplasm] => ADP [cytosol] + H+ [cytosol] + methanesulfonate [cytosol] + phosphate [cytosol]. methanesulfonate transport via ABC system (periplasm), periplasmatic, no gene assigned.
- 5-Methyltetrahydrofolate [cytosol] => 5-Methyltetrahydrofolate [periplasm]. Transport of Thf, Extracellular , periplasmatic, no gene assigned.
- Metronidazole Beta-D-Glucuronide [extracellular space] <=> Metronidazole Beta-D-Glucuronide [periplasm]. Metronidazole Beta-D-Glucuronide diffusion extracellular to periplasm, no gene assigned.
- H+ [periplasm] + Metronidazole Beta-D-Glucuronide [periplasm] => H+ [cytosol] + Metronidazole Beta-D-Glucuronide [cytosol]. Glucuronate transport in via proton symport Metronidazole Beta-D-Glucuronide, periplasmatic, no gene assigned.
- Metronidazole [cytosol] => Metronidazole [periplasm]. beta-glucuronidase reaction product export Metronidazole, periplasmatic, no gene assigned.
- Metronidazole [extracellular space] <=> Metronidazole [periplasm]. Metronidazole diffusion extracellular to periplasm, no gene assigned.
- Sodium [extracellular space] <=> Sodium [periplasm]. Sodium diffusion extracellular to periplasm, no gene assigned.
- H+ [cytosol] + Nicotinate [cytosol] <=> H+ [periplasm] + Nicotinate [periplasm]. Nicotinic acid transport by proton symport reversible, periplasmatic, no gene assigned.
- Nicotinate [extracellular space] <=> Nicotinate [periplasm]. Nicotinate diffusion extracellular to periplasm, no gene assigned.
- H+ [periplasm] + Sodium [cytosol] <=> H+ [cytosol] + Sodium [periplasm]. Sodium Proton Antiporter (H:Na Is 1:1), periplasmatic, no gene assigned.
- H+ [cytosol] + Nicotinamide [cytosol] <=> H+ [periplasm] + Nicotinamide [periplasm]. Nicotinamide transport by proton symport reversible, periplasmatic, no gene assigned.
- Nicotinamide [extracellular space] <=> Nicotinamide [periplasm]. Nicotinamide diffusion extracellular to periplasm, no gene assigned.
- Nitrosochloramphenicol [extracellular space] <=> Nitrosochloramphenicol [periplasm]. Nitrosochloramphenicol diffusion extracellular to periplasm, no gene assigned.
- Ammonium [periplasm] <=> Ammonium [cytosol]. Transport of Ammonium ion, periplasmatic, no gene assigned.
- Ammonium [extracellular space] <=> Ammonium [periplasm]. Ammonium diffusion extracellular to periplasm, no gene assigned.
- NMN [extracellular space] <=> NMN [periplasm]. NMN diffusion extracellular to periplasm, no gene assigned.
- NMN [periplasm] => NMN [cytosol]. NMN permease, periplasmatic, no gene assigned.
- Nitrite [extracellular space] <=> Nitrite [periplasm]. Nitrite diffusion extracellular to periplasm, no gene assigned.
- H+ [periplasm] + Nitrite [periplasm] => H+ [cytosol] + Nitrite [cytosol]. nitrite transport in via proton symport, irreversible, periplasmatic, no gene assigned.
- Nitrite [cytosol] + Nitrate [periplasm] => Nitrite [periplasm] + Nitrate [cytosol]. nitrate transport in via nitrite antiport, periplasmatic, no gene assigned.
- Nitrate [extracellular space] <=> Nitrate [periplasm]. Nitrate diffusion extracellular to periplasm, no gene assigned.
- ATP [cytosol] + H2O [cytosol] + Nitrate [periplasm] => ADP [cytosol] + H+ [cytosol] + Nitrate [cytosol] + phosphate [cytosol]. nitrate transport via ABC system, periplasmatic (EC 3.6.3.26), no gene assigned.
- H+ [periplasm] + Nitrate [periplasm] => H+ [cytosol] + Nitrate [cytosol]. nitrate transport in via proton symport, periplasmatic, no gene assigned.
- Nisoldipine (M5) Glucuronide [extracellular space] <=> Nisoldipine (M5) Glucuronide [periplasm]. Nisoldipine (M5) Glucuronide diffusion extracellular to periplasm, no gene assigned.
- H+ [periplasm] + Nisoldipine (M5) Glucuronide [periplasm] => H+ [cytosol] + Nisoldipine (M5) Glucuronide [cytosol]. Glucuronate transport in via proton symport Nisoldipine (M5) Glucuronide, periplasmatic, no gene assigned.
- Nisoldipine (M5) [cytosol] => Nisoldipine (M5) [periplasm]. beta-glucuronidase reaction product export Nisoldipine (M5), periplasmatic, no gene assigned.
- Nisoldipine (M5) [extracellular space] <=> Nisoldipine (M5) [periplasm]. Nisoldipine (M5) diffusion extracellular to periplasm, no gene assigned.
- Norverapamil Glucuronide [extracellular space] <=> Norverapamil Glucuronide [periplasm]. Norverapamil Glucuronide diffusion extracellular to periplasm, no gene assigned.
- H+ [periplasm] + Norverapamil Glucuronide [periplasm] => H+ [cytosol] + Norverapamil Glucuronide [cytosol]. Glucuronate transport in via proton symport Norverapamil Glucuronide, periplasmatic, no gene assigned.
- Norverapamil [extracellular space] <=> Norverapamil [periplasm]. Norverapamil diffusion extracellular to periplasm, no gene assigned.
- Nitrazepam, Benzalin, Neozepam [extracellular space] <=> Nitrazepam, Benzalin, Neozepam [periplasm]. Nitrazepam, Benzalin, Neozepam diffusion extracellular to periplasm, no gene assigned.
- N-Hydroxylated Phenacetin Glucuronide [extracellular space] <=> N-Hydroxylated Phenacetin Glucuronide [periplasm]. N-Hydroxylated Phenacetin Glucuronide diffusion extracellular to periplasm, no gene assigned.
- N-Hydroxylated Phenacetin Glucuronide [periplasm] + H+ [periplasm] => N-Hydroxylated Phenacetin Glucuronide [cytosol] + H+ [cytosol]. Glucuronate transport in via proton symport N-Hydroxylated Phenacetin Glucuronide, periplasmatic, no gene assigned.
- N-Hydroxylated Phenacetin [cytosol] => N-Hydroxylated Phenacetin [periplasm]. beta-glucuronidase reaction product export N-Hydroxylated Phenacetin, periplasmatic, no gene assigned.
- N-Hydroxylated Phenacetin [extracellular space] <=> N-Hydroxylated Phenacetin [periplasm]. N-Hydroxylated Phenacetin diffusion extracellular to periplasm, no gene assigned.
- O2 [periplasm] => O2 [cytosol]. O2 transport in via diffusion, periplasmatic, no gene assigned.
- O2 [extracellular space] <=> O2 [periplasm]. O2 diffusion extracellular to periplasm, no gene assigned.
- octadecanoate (n-C18:0) [extracellular space] <=> octadecanoate (n-C18:0) [periplasm]. octadecanoate (n-C18:0) diffusion extracellular to periplasm, no gene assigned.
- H+ [periplasm] + octadecanoate (n-C18:0) [periplasm] => H+ [cytosol] + octadecanoate (n-C18:0) [cytosol]. Octadecanoate transport via proton symport, periplasmatic, no gene assigned.
- O-Desmethylepigalantamine Glucuronide [extracellular space] <=> O-Desmethylepigalantamine Glucuronide [periplasm]. O-Desmethylepigalantamine Glucuronide diffusion extracellular to periplasm, no gene assigned.
- H+ [periplasm] + O-Desmethylepigalantamine Glucuronide [periplasm] => H+ [cytosol] + O-Desmethylepigalantamine Glucuronide [cytosol]. Glucuronate transport in via proton symport O-Desmethylepigalantamine Glucuronide, periplasmatic, no gene assigned.
- O-Desmethylepigalantamine [cytosol] => O-Desmethylepigalantamine [periplasm]. beta-glucuronidase reaction product export O-Desmethylepigalantamine, periplasmatic, no gene assigned.
- O-Desmethylepigalantamine [extracellular space] <=> O-Desmethylepigalantamine [periplasm]. O-Desmethylepigalantamine diffusion extracellular to periplasm, no gene assigned.
- O-Desmethylgalantamine Glucuronide [extracellular space] <=> O-Desmethylgalantamine Glucuronide [periplasm]. O-Desmethylgalantamine Glucuronide diffusion extracellular to periplasm, no gene assigned.
- H+ [periplasm] + O-Desmethylgalantamine Glucuronide [periplasm] => H+ [cytosol] + O-Desmethylgalantamine Glucuronide [cytosol]. Glucuronate transport in via proton symport O-Desmethylgalantamine Glucuronide, periplasmatic, no gene assigned.
- O-Desmethylgalantamine [cytosol] => O-Desmethylgalantamine [periplasm]. beta-glucuronidase reaction product export O-Desmethylgalantamine, periplasmatic, no gene assigned.
- O-Desmethylgalantamine [extracellular space] <=> O-Desmethylgalantamine [periplasm]. O-Desmethylgalantamine diffusion extracellular to periplasm, no gene assigned.
- Etravarine Monohydroxylated Glucuronide (M7) [extracellular space] <=> Etravarine Monohydroxylated Glucuronide (M7) [periplasm]. Etravarine Monohydroxylated Glucuronide (M7) diffusion extracellular to periplasm, no gene assigned.
- H+ [periplasm] + Etravarine Monohydroxylated Glucuronide (M7) [periplasm] => H+ [cytosol] + Etravarine Monohydroxylated Glucuronide (M7) [cytosol]. Glucuronate transport in via proton symport Etravarine Monohydroxylated Glucuronide (M7), periplasmatic, no gene assigned.
- Etravarine Monohydroxylated (M1, M2, M3) [cytosol] => Etravarine Monohydroxylated (M1, M2, M3) [periplasm]. beta-glucuronidase reaction product export Etravarine Monohydroxylated (M1  M2  M3), periplasmatic, no gene assigned.
- Etravarine Monohydroxylated (M1, M2, M3) [extracellular space] <=> Etravarine Monohydroxylated (M1, M2, M3) [periplasm]. Etravarine Monohydroxylated (M1, M2, M3) diffusion extracellular to periplasm, no gene assigned.
- Phenobarbital O-Glucuronide [extracellular space] <=> Phenobarbital O-Glucuronide [periplasm]. Phenobarbital O-Glucuronide diffusion extracellular to periplasm, no gene assigned.
- H+ [periplasm] + Phenobarbital O-Glucuronide [periplasm] => H+ [cytosol] + Phenobarbital O-Glucuronide [cytosol]. Glucuronate transport in via proton symport Phenobarbital O-Glucuronide, periplasmatic, no gene assigned.
- P-Hydroxyphenobarbital [cytosol] => P-Hydroxyphenobarbital [periplasm]. beta-glucuronidase reaction product export P-Hydroxyphenobarbital, periplasmatic, no gene assigned.
- P-Hydroxyphenobarbital [extracellular space] <=> P-Hydroxyphenobarbital [periplasm]. P-Hydroxyphenobarbital diffusion extracellular to periplasm, no gene assigned.
- phenylacetate [extracellular space] <=> phenylacetate [periplasm]. phenylacetate diffusion extracellular to periplasm, no gene assigned.
- H+ [periplasm] + phenylacetate [periplasm] <=> H+ [cytosol] + phenylacetate [cytosol]. phenylacetate transport in via proton symporter, periplasmatic, no gene assigned.
- Lead [extracellular space] <=> Lead [periplasm]. Lead diffusion extracellular to periplasm, no gene assigned.
- ATP [cytosol] + H2O [cytosol] + Lead [cytosol] => ADP [cytosol] + H+ [cytosol] + Lead [periplasm] + phosphate [cytosol]. Lead (Pb+2) ABC transporter, periplasmatic, no gene assigned.
- p-Cresol [extracellular space] <=> p-Cresol [periplasm]. p-Cresol diffusion extracellular to periplasm, no gene assigned.
- H+ [periplasm] + p-Cresol [periplasm] <=> H+ [cytosol] + p-Cresol [cytosol]. p-cresol transport via proton symport, periplasmatic, no gene assigned.
- Protoheme [extracellular space] <=> Protoheme [periplasm]. Protoheme diffusion extracellular to periplasm, no gene assigned.
- ATP [cytosol] + H2O [cytosol] + Protoheme [periplasm] => ADP [cytosol] + H+ [cytosol] + Protoheme [cytosol] + phosphate [cytosol]. Heme transport via ABC system, periplasmatic, no gene assigned.
- L-phenylalanine [extracellular space] <=> L-phenylalanine [periplasm]. L-phenylalanine diffusion extracellular to periplasm, no gene assigned.
- H+ [periplasm] + L-phenylalanine [periplasm] => H+ [cytosol] + L-phenylalanine [cytosol]. L-phenylalanine transport via proton symport, periplasmatic, no gene assigned.
- L-phenylalanine [periplasm] <=> L-phenylalanine [cytosol]. Transport of L-Phenylalanine  via Diffusion, periplasmatic, no gene assigned.
- 3-(3-Hydroxyphenyl)Propionate Glucuronide [extracellular space] <=> 3-(3-Hydroxyphenyl)Propionate Glucuronide [periplasm]. 3-(3-Hydroxyphenyl)Propionate Glucuronide diffusion extracellular to periplasm, no gene assigned.
- H+ [periplasm] + 3-(3-Hydroxyphenyl)Propionate Glucuronide [periplasm] => H+ [cytosol] + 3-(3-Hydroxyphenyl)Propionate Glucuronide [cytosol]. Glucuronate transport in via proton symport 3-(3-Hydroxyphenyl)Propionate Glucuronide, periplasmatic, no gene assigned.
- p-hydroxyphenylpropionic acid [cytosol] => p-hydroxyphenylpropionic acid [periplasm]. beta-glucuronidase reaction product export 3-(3-hydroxyphenyl)propionate, periplasmatic, no gene assigned.
- p-hydroxyphenylpropionic acid [extracellular space] <=> p-hydroxyphenylpropionic acid [periplasm]. p-hydroxyphenylpropionic acid diffusion extracellular to periplasm, no gene assigned.
- Phenacetin Glucuronide [extracellular space] <=> Phenacetin Glucuronide [periplasm]. Phenacetin Glucuronide diffusion extracellular to periplasm, no gene assigned.
- H+ [periplasm] + Phenacetin Glucuronide [periplasm] => H+ [cytosol] + Phenacetin Glucuronide [cytosol]. Glucuronate transport in via proton symport Phenacetin Glucuronide, periplasmatic, no gene assigned.
- Pimelate [extracellular space] <=> Pimelate [periplasm]. Pimelate diffusion extracellular to periplasm, no gene assigned.
- Pimelate [periplasm] <=> Pimelate [cytosol]. pimelate transport via diffusion, reversible, periplasmatic, no gene assigned.
- ATP [cytosol] + H2O [cytosol] + phosphate [periplasm] => ADP [cytosol] + H+ [cytosol] + 2 phosphate [cytosol]. phosphate transport via ABC system, periplasmatic, no gene assigned.
- H+ [periplasm] + phosphate [periplasm] => H+ [cytosol] + phosphate [cytosol]. PIt6b irreversible, periplasmatic, no gene assigned.
- 3 Sodium [periplasm] + phosphate [periplasm] => 3 Sodium [cytosol] + phosphate [cytosol]. PIt7ir, periplasmatic, no gene assigned.
- phosphate [extracellular space] <=> phosphate [periplasm]. hydrogenphosphate diffusion extracellular to periplasm, no gene assigned.
- (R)-Pantothenate [extracellular space] <=> (R)-Pantothenate [periplasm]. (R)-Pantothenate diffusion extracellular to periplasm, no gene assigned.
- Sodium [periplasm] + (R)-Pantothenate [periplasm] => Sodium [cytosol] + (R)-Pantothenate [cytosol]. Pantothenate sodium symporter, periplasmatic, no gene assigned.
- H+ [cytosol] + Propionate [cytosol] <=> H+ [periplasm] + Propionate [periplasm]. Propionate transport via proton symport reversible, periplasmatic, no gene assigned.
- Propionate [extracellular space] <=> Propionate [periplasm]. propionate diffusion extracellular to periplasm, no gene assigned.
- H+ [cytosol] + Diphosphate [cytosol] => H+ [periplasm] + Diphosphate [periplasm]. Diphosphate export via proton symport, periplasmatic, no gene assigned.
- Diphosphate [extracellular space] <=> Diphosphate [periplasm]. Diphosphate diffusion extracellular to periplasm, no gene assigned.
- Phenylpropanoate [extracellular space] <=> Phenylpropanoate [periplasm]. Phenylpropanoate diffusion extracellular to periplasm, no gene assigned.
- H+ [periplasm] + Phenylpropanoate [periplasm] <=> H+ [cytosol] + Phenylpropanoate [cytosol]. 3-phenylpropionate transport via proton symport, reversible, periplasmatic, no gene assigned.
- Probenecid Acyl Beta-D-Glucuronide [extracellular space] <=> Probenecid Acyl Beta-D-Glucuronide [periplasm]. Probenecid Acyl Beta-D-Glucuronide diffusion extracellular to periplasm, no gene assigned.
- H+ [periplasm] + Probenecid Acyl Beta-D-Glucuronide [periplasm] => H+ [cytosol] + Probenecid Acyl Beta-D-Glucuronide [cytosol]. Glucuronate transport in via proton symport Probenecid Acyl Beta-D-Glucuronide, periplasmatic, no gene assigned.
- Probenecid [cytosol] => Probenecid [periplasm]. beta-glucuronidase reaction product export Probenecid, periplasmatic, no gene assigned.
- Probenecid [extracellular space] <=> Probenecid [periplasm]. Probenecid diffusion extracellular to periplasm, no gene assigned.
- Prontosil Glucuronide [extracellular space] <=> Prontosil Glucuronide [periplasm]. Prontosil Glucuronide diffusion extracellular to periplasm, no gene assigned.
- H+ [periplasm] + Prontosil Glucuronide [periplasm] => H+ [cytosol] + Prontosil Glucuronide [cytosol]. Glucuronate transport in via proton symport Prontosil Glucuronide, periplasmatic, no gene assigned.
- Prontosil [cytosol] => Prontosil [periplasm]. beta-glucuronidase reaction product export Prontosil, periplasmatic, no gene assigned.
- Prontosil [extracellular space] <=> Prontosil [periplasm]. Prontosil diffusion extracellular to periplasm, no gene assigned.
- Propranolol Glucuronide [extracellular space] <=> Propranolol Glucuronide [periplasm]. Propranolol Glucuronide diffusion extracellular to periplasm, no gene assigned.
- H+ [periplasm] + Propranolol Glucuronide [periplasm] => H+ [cytosol] + Propranolol Glucuronide [cytosol]. Glucuronate transport in via proton symport Propranolol Glucuronide, periplasmatic, no gene assigned.
- Propranolol [cytosol] => Propranolol [periplasm]. beta-glucuronidase reaction product export Propranolol, periplasmatic, no gene assigned.
- Propranolol [extracellular space] <=> Propranolol [periplasm]. Propranolol diffusion extracellular to periplasm, no gene assigned.
- L-proline [extracellular space] <=> L-proline [periplasm]. L-proline diffusion extracellular to periplasm, no gene assigned.
- L-proline [periplasm] <=> L-proline [cytosol]. Transport of Proline via Pat4, periplasmatic, no gene assigned.
- ATP [cytosol] + H2O [cytosol] + L-proline [periplasm] => ADP [cytosol] + H+ [cytosol] + phosphate [cytosol] + L-proline [cytosol]. L-proline transport via ABC system, periplasmatic, no gene assigned.
- H+ [periplasm] + L-proline [periplasm] => H+ [cytosol] + L-proline [cytosol]. L proline transport in via proton symport, periplasmatic, no gene assigned.
- Sodium [periplasm] + L-proline [periplasm] => Sodium [cytosol] + L-proline [cytosol]. Na+/Proline-L Symporter, periplasmatic, no gene assigned.
- Paroxetine Mii Glucuronide [extracellular space] <=> Paroxetine Mii Glucuronide [periplasm]. Paroxetine Mii Glucuronide diffusion extracellular to periplasm, no gene assigned.
- H+ [periplasm] + Paroxetine Mii Glucuronide [periplasm] => H+ [cytosol] + Paroxetine Mii Glucuronide [cytosol]. Glucuronate transport in via proton symport Paroxetine Mii Glucuronide, periplasmatic, no gene assigned.
- Paroxetine Mii [cytosol] => Paroxetine Mii [periplasm]. beta-glucuronidase reaction product export Paroxetine Mii, periplasmatic, no gene assigned.
- Paroxetine Mii [extracellular space] <=> Paroxetine Mii [periplasm]. Paroxetine Mii diffusion extracellular to periplasm, no gene assigned.
- Paroxetine Mi Glucuronide [extracellular space] <=> Paroxetine Mi Glucuronide [periplasm]. Paroxetine Mi Glucuronide diffusion extracellular to periplasm, no gene assigned.
- H+ [periplasm] + Paroxetine Mi Glucuronide [periplasm] => H+ [cytosol] + Paroxetine Mi Glucuronide [cytosol]. Glucuronate transport in via proton symport Paroxetine Mi Glucuronide, periplasmatic, no gene assigned.
- Paroxetine Mi [cytosol] => Paroxetine Mi [periplasm]. beta-glucuronidase reaction product export Paroxetine Mi, periplasmatic, no gene assigned.
- Paroxetine Mi [extracellular space] <=> Paroxetine Mi [periplasm]. Paroxetine Mi diffusion extracellular to periplasm, no gene assigned.
- pitavastatin-glucuronide [extracellular space] <=> pitavastatin-glucuronide [periplasm]. pitavastatin-glucuronide diffusion extracellular to periplasm, no gene assigned.
- H+ [periplasm] + pitavastatin-glucuronide [periplasm] => H+ [cytosol] + pitavastatin-glucuronide [cytosol]. Glucuronate transport in via proton symport pitavastatin-glucuronide, periplasmatic, no gene assigned.
- pitavastatin [cytosol] => pitavastatin [periplasm]. beta-glucuronidase reaction product export pitavastatin, periplasmatic, no gene assigned.
- pitavastatin [extracellular space] <=> pitavastatin [periplasm]. pitavastatin diffusion extracellular to periplasm, no gene assigned.
- pravastatin glucuronide [extracellular space] <=> pravastatin glucuronide [periplasm]. pravastatin glucuronide diffusion extracellular to periplasm, no gene assigned.
- H+ [periplasm] + pravastatin glucuronide [periplasm] => H+ [cytosol] + pravastatin glucuronide [cytosol]. Glucuronate transport in via proton symport pravastatin glucuronide, periplasmatic, no gene assigned.
- pravastatin [cytosol] => pravastatin [periplasm]. beta-glucuronidase reaction product export pravastatin, periplasmatic, no gene assigned.
- pravastatin [extracellular space] <=> pravastatin [periplasm]. pravastatin diffusion extracellular to periplasm, no gene assigned.
- Pyridoxamine [extracellular space] <=> Pyridoxamine [periplasm]. Pyridoxamine diffusion extracellular to periplasm, no gene assigned.
- ATP [cytosol] + H2O [cytosol] + Pyridoxamine [periplasm] => ADP [cytosol] + H+ [cytosol] + phosphate [cytosol] + Pyridoxamine [cytosol]. Pyridoxamine transport via ECF transporter, periplasmatic, no gene assigned.
- Pyridoxine [extracellular space] <=> Pyridoxine [periplasm]. Pyridoxine diffusion extracellular to periplasm, no gene assigned.
- ATP [cytosol] + H2O [cytosol] + Pyridoxine [periplasm] => ADP [cytosol] + H+ [cytosol] + phosphate [cytosol] + Pyridoxine [cytosol]. Pyridoxine transport via ECF transporter, periplasmatic, no gene assigned.
- Pyridoxal [extracellular space] <=> Pyridoxal [periplasm]. Pyridoxal diffusion extracellular to periplasm, no gene assigned.
- ATP [cytosol] + H2O [cytosol] + Pyridoxal [periplasm] => ADP [cytosol] + H+ [cytosol] + phosphate [cytosol] + Pyridoxal [cytosol]. Pyridoxal transport via ECF transporter, periplasmatic, no gene assigned.
- Ubiquinone-8 [extracellular space] <=> Ubiquinone-8 [periplasm]. Ubiquinone-8 diffusion extracellular to periplasm, no gene assigned.
- Lactam N-Glucuronide Of R406 [extracellular space] <=> Lactam N-Glucuronide Of R406 [periplasm]. Lactam N-Glucuronide Of R406 diffusion extracellular to periplasm, no gene assigned.
- H+ [periplasm] + Lactam N-Glucuronide Of R406 [periplasm] => H+ [cytosol] + Lactam N-Glucuronide Of R406 [cytosol]. Glucuronate transport in via proton symport Lactam N-Glucuronide Of R406, periplasmatic, no gene assigned.
- R406 [cytosol] => R406 [periplasm]. beta-glucuronidase reaction product export R406, periplasmatic, no gene assigned.
- R406 [extracellular space] <=> R406 [periplasm]. R406 diffusion extracellular to periplasm, no gene assigned.
- Glucuronide R529 [extracellular space] <=> Glucuronide R529 [periplasm]. Glucuronide R529 diffusion extracellular to periplasm, no gene assigned.
- H+ [periplasm] + Glucuronide R529 [periplasm] => H+ [cytosol] + Glucuronide R529 [cytosol]. Glucuronate transport in via proton symport Glucuronide R529, periplasmatic, no gene assigned.
- R529 [cytosol] => R529 [periplasm]. beta-glucuronidase reaction product export R529, periplasmatic, no gene assigned.
- R529 [extracellular space] <=> R529 [periplasm]. R529 diffusion extracellular to periplasm, no gene assigned.
- R788 (Fostamatinib) [extracellular space] <=> R788 (Fostamatinib) [periplasm]. R788 (Fostamatinib) diffusion extracellular to periplasm, no gene assigned.
- regorafenib-N-ß-glucuronide [extracellular space] <=> regorafenib-N-ß-glucuronide [periplasm]. regorafenib-N-?î?Ö-glucuronide diffusion extracellular to periplasm, no gene assigned.
- H+ [periplasm] + regorafenib-N-ß-glucuronide [periplasm] => H+ [cytosol] + regorafenib-N-ß-glucuronide [cytosol]. Glucuronate transport in via proton symport regorafenib-glucuronide, periplasmatic, no gene assigned.
- Regorafenib [cytosol] => Regorafenib [periplasm]. beta-glucuronidase reaction product export regorafenib, periplasmatic, no gene assigned.
- Regorafenib [extracellular space] <=> Regorafenib [periplasm]. Regorafenib diffusion extracellular to periplasm, no gene assigned.
- Repaglinide Acyl-Beta-D-Glucuronide [extracellular space] <=> Repaglinide Acyl-Beta-D-Glucuronide [periplasm]. Repaglinide Acyl-Beta-D-Glucuronide diffusion extracellular to periplasm, no gene assigned.
- H+ [periplasm] + Repaglinide Acyl-Beta-D-Glucuronide [periplasm] => H+ [cytosol] + Repaglinide Acyl-Beta-D-Glucuronide [cytosol]. Glucuronate transport in via proton symport Repaglinide Acyl-Beta-D-Glucuronide, periplasmatic, no gene assigned.
- Repaglinide [cytosol] => Repaglinide [periplasm]. beta-glucuronidase reaction product export Repaglinide, periplasmatic, no gene assigned.
- Repaglinide [extracellular space] <=> Repaglinide [periplasm]. Repaglinide diffusion extracellular to periplasm, no gene assigned.
- Riboflavin [extracellular space] <=> Riboflavin [periplasm]. Riboflavin diffusion extracellular to periplasm, no gene assigned.
- H+ [periplasm] + Riboflavin [periplasm] <=> H+ [cytosol] + Riboflavin [cytosol]. riboflavin transport in via proton symport reversible, periplasmatic, no gene assigned.
- D-ribose [extracellular space] <=> D-ribose [periplasm]. D-ribose diffusion extracellular to periplasm, no gene assigned.
- ATP [cytosol] + H2O [cytosol] + D-ribose [periplasm] => ADP [cytosol] + H+ [cytosol] + phosphate [cytosol] + D-ribose [cytosol]. D-ribose transport via ABC system, periplasmatic (EC 3.6.3.17), no gene assigned.
- ATP [cytosol] + H2O [cytosol] + D-ribose [cytosol] => ADP [cytosol] + H+ [cytosol] + phosphate [cytosol] + D-ribose [periplasm]. D-ribose transport out via ABC system, periplasmatic, no gene assigned.
- L-Rhamnose [extracellular space] <=> L-Rhamnose [periplasm]. L-Rhamnose diffusion extracellular to periplasm, no gene assigned.
- H+ [periplasm] + L-Rhamnose [periplasm] <=> H+ [cytosol] + L-Rhamnose [cytosol]. L-rhamnose transport via proton symport, periplasmatic, no gene assigned.
- SKF 104557 Carbamyl Glucuronide [extracellular space] <=> SKF 104557 Carbamyl Glucuronide [periplasm]. SKF 104557 Carbamyl Glucuronide diffusion extracellular to periplasm, no gene assigned.
- H+ [periplasm] + SKF 104557 Carbamyl Glucuronide [periplasm] => H+ [cytosol] + SKF 104557 Carbamyl Glucuronide [cytosol]. Glucuronate transport in via proton symport SKF 104557 Carbamyl Glucuronide, periplasmatic, no gene assigned.
- SKF 104557 (N-Despropyl Ropinirole) [cytosol] => SKF 104557 (N-Despropyl Ropinirole) [periplasm]. beta-glucuronidase reaction product export SKF 104557  (N-Despropyl Ropinirole), periplasmatic, no gene assigned.
- SKF 104557 (N-Despropyl Ropinirole) [extracellular space] <=> SKF 104557 (N-Despropyl Ropinirole) [periplasm]. SKF 104557  (N-Despropyl Ropinirole) diffusion extracellular to periplasm, no gene assigned.
- SKF 96990 Glucuronide [extracellular space] <=> SKF 96990 Glucuronide [periplasm]. SKF 96990 Glucuronide diffusion extracellular to periplasm, no gene assigned.
- H+ [periplasm] + SKF 96990 Glucuronide [periplasm] => H+ [cytosol] + SKF 96990 Glucuronide [cytosol]. Glucuronate transport in via proton symport SKF 96990 Glucuronide, periplasmatic, no gene assigned.
- SKF 96990 [cytosol] => SKF 96990 [periplasm]. beta-glucuronidase reaction product export SKF 96990, periplasmatic, no gene assigned.
- SKF 96990 [extracellular space] <=> SKF 96990 [periplasm]. SKF 96990 diffusion extracellular to periplasm, no gene assigned.
- SKF 89124 Glucuronide [extracellular space] <=> SKF 89124 Glucuronide [periplasm]. SKF 89124 Glucuronide diffusion extracellular to periplasm, no gene assigned.
- H+ [periplasm] + SKF 89124 Glucuronide [periplasm] => H+ [cytosol] + SKF 89124 Glucuronide [cytosol]. Glucuronate transport in via proton symport SKF 89124 Glucuronide, periplasmatic, no gene assigned.
- Hydroxy Ropinirole [cytosol] => Hydroxy Ropinirole [periplasm]. beta-glucuronidase reaction product export Hydroxy Ropinirole, periplasmatic, no gene assigned.
- Hydroxy Ropinirole [extracellular space] <=> Hydroxy Ropinirole [periplasm]. Hydroxy Ropinirole diffusion extracellular to periplasm, no gene assigned.
- rosuvastatin-glucuronide [extracellular space] <=> rosuvastatin-glucuronide [periplasm]. rosuvastatin-glucuronide diffusion extracellular to periplasm, no gene assigned.
- H+ [periplasm] + rosuvastatin-glucuronide [periplasm] => H+ [cytosol] + rosuvastatin-glucuronide [cytosol]. Glucuronate transport in via proton symport rosuvastatin-glucuronide, periplasmatic, no gene assigned.
- rosuvastatin [cytosol] => rosuvastatin [periplasm]. beta-glucuronidase reaction product export rosuvastatin, periplasmatic, no gene assigned.
- rosuvastatin [extracellular space] <=> rosuvastatin [periplasm]. rosuvastatin diffusion extracellular to periplasm, no gene assigned.
- R-6-Hydroxywarfarin Glucuronate [extracellular space] <=> R-6-Hydroxywarfarin Glucuronate [periplasm]. R-6-Hydroxywarfarin Glucuronate diffusion extracellular to periplasm, no gene assigned.
- R-6-Hydroxywarfarin Glucuronate [periplasm] + H+ [periplasm] => R-6-Hydroxywarfarin Glucuronate [cytosol] + H+ [cytosol]. Glucuronate transport in via proton symport R-6-Hydroxywarfarin Glucuronate, periplasmatic, no gene assigned.
- R-6-Hydroxywarfarin [cytosol] => R-6-Hydroxywarfarin [periplasm]. beta-glucuronidase reaction product export R-6-Hydroxywarfarin, periplasmatic, no gene assigned.
- R-6-Hydroxywarfarin [extracellular space] <=> R-6-Hydroxywarfarin [periplasm]. R-6-Hydroxywarfarin diffusion extracellular to periplasm, no gene assigned.
- R-7-Hydroxy Warfarin Glucuronate [extracellular space] <=> R-7-Hydroxy Warfarin Glucuronate [periplasm]. R-7-Hydroxy Warfarin Glucuronate diffusion extracellular to periplasm, no gene assigned.
- R-7-Hydroxy Warfarin Glucuronate [periplasm] + H+ [periplasm] => R-7-Hydroxy Warfarin Glucuronate [cytosol] + H+ [cytosol]. Glucuronate transport in via proton symport R-7-Hydroxy Warfarin Glucuronate, periplasmatic, no gene assigned.
- R-7-Hydroxywarfarin [cytosol] => R-7-Hydroxywarfarin [periplasm]. beta-glucuronidase reaction product export R-7-Hydroxywarfarin, periplasmatic, no gene assigned.
- R-7-Hydroxywarfarin [extracellular space] <=> R-7-Hydroxywarfarin [periplasm]. R-7-Hydroxywarfarin diffusion extracellular to periplasm, no gene assigned.
- R-8-Hydroxywarfarin Glucuronate [extracellular space] <=> R-8-Hydroxywarfarin Glucuronate [periplasm]. R-8-Hydroxywarfarin Glucuronate diffusion extracellular to periplasm, no gene assigned.
- R-8-Hydroxywarfarin Glucuronate [periplasm] + H+ [periplasm] => R-8-Hydroxywarfarin Glucuronate [cytosol] + H+ [cytosol]. Glucuronate transport in via proton symport R-8-Hydroxywarfarin Glucuronate, periplasmatic, no gene assigned.
- R-8-Hydroxywarfarin [cytosol] => R-8-Hydroxywarfarin [periplasm]. beta-glucuronidase reaction product export R-8-Hydroxywarfarin, periplasmatic, no gene assigned.
- R-8-Hydroxywarfarin [extracellular space] <=> R-8-Hydroxywarfarin [periplasm]. R-8-Hydroxywarfarin diffusion extracellular to periplasm, no gene assigned.
- Salicin [extracellular space] <=> Salicin [periplasm]. Salicin diffusion extracellular to periplasm, no gene assigned.
- Phosphoenolpyruvate [cytosol] + Salicin [periplasm] => Pyruvate [cytosol] + Salicin 6-phosphate [cytosol]. salicin transport via PEP:Pyr PTS, periplasmatic, no gene assigned.
- D-glucitol [extracellular space] <=> D-glucitol [periplasm]. D-glucitol diffusion extracellular to periplasm, no gene assigned.
- Phosphoenolpyruvate [cytosol] + D-glucitol [periplasm] => Pyruvate [cytosol] + D-Sorbitol 6-phosphate [cytosol]. D sorbitol transport via PEPPyr PTS, periplasmatic, no gene assigned.
- Sb-611855 (Intermediate Of M3) [cytosol] => Sb-611855 (Intermediate Of M3) [periplasm]. beta-glucuronidase reaction product export Sb-611855 (Intermediate Of M3), periplasmatic, no gene assigned.
- Sb-611855 (Intermediate Of M3) [extracellular space] <=> Sb-611855 (Intermediate Of M3) [periplasm]. Sb-611855 (Intermediate Of M3) diffusion extracellular to periplasm, no gene assigned.
- Sb_Y (Intermediate Of M4) [cytosol] => Sb_Y (Intermediate Of M4) [periplasm]. beta-glucuronidase reaction product export Sb_Y (Intermediate Of M4), periplasmatic, no gene assigned.
- Sb_Y (Intermediate Of M4) [extracellular space] <=> Sb_Y (Intermediate Of M4) [periplasm]. Sb_Y (Intermediate Of M4) diffusion extracellular to periplasm, no gene assigned.